One subsystem of MD3_refined (SystemsBioinformatics/pub-data), a genome-scale metabolic model of Lactiplantibacillus plantarum WCFS1: 385 reactions and 339 genes (part 2 of 2).

reaction | equation | compartment | EC | gene rule | PMID
Ribulose 5-phosphate 3-epimerase | D-Ribulose 5-phosphate <-> D-Xylulose 5-phosphate | cytosol | 5.1.3.1 | lp_1621 | -
Ribose-5-phosphate isomerase | Alpha-D-Ribose 5-phosphate <-> D-Ribulose 5-phosphate | cytosol | 5.3.1.6 | lp_0602 | -
3,4-Dihydroxy-2-butanone-4-phosphate synthase | D-Ribulose 5-phosphate -> 3,4-dihydroxy-2-butanone 4-phosphate + Formate + H+ | cytosol | 4.1.99.12 | lp_1437 | -
Riboflavin synthase | 4-(1-D-Ribitylamino)-5-aminouracil + 3,4-dihydroxy-2-butanone 4-phosphate -> 6,7-Dimethyl-8-(1-D-ribityl)lumazine + 2 H2O + Phosphate | cytosol | 2.5.1.78, 2.5.1.9 | lp_1436 | -
Riboflavin synthase | 2 6,7-Dimethyl-8-(1-D-ribityl)lumazine -> 4-(1-D-Ribitylamino)-5-aminouracil + Riboflavin | cytosol | 2.5.1.9 | lp_1438 | -
Riboflavin kinase | ATP + Riboflavin -> ADP + FMN + H+ | cytosol | 2.7.1.26 | lp_2031 | -
FMN adenylyltransferase | ATP + FMN + H+ -> Flavin adenine dinucleotide oxidized + Diphosphate | cytosol | 2.7.7.2 | lp_2031 | -
NADH peroxidase | Hydrogen peroxide + H+ + Nicotinamide adenine dinucleotide - reduced -> 2 H2O + Nicotinamide adenine dinucleotide | cytosol | 1.11.1.1 | lp_3449 | - Closed in the default model.
N acetylgalactosamine PTS | N Acetyl D galactosamine [extracellular space] + Phosphoenolpyruvate [cytosol] -> N Acetyl D galactosamine 6 phosphate [cytosol] + Pyruvate [cytosol] | several | - | lp_1274 and lp_1273 | -
Undecaprenol kinase (reversible) | ATP + Undecaprenol -> ADP + H+ + Undecaprenyl phosphate | cytosol | - | lp_3407 | -
UDP-N-acetylglucosamine:undecaprenylphosphate N-acetylglucosamine -1-phosphate transferase | UDP-N-acetyl-D-glucosamine + Undecaprenyl phosphate -> UMP + Undecaprenyl diphospho N-acetyl-glucosamine | cytosol | - | lp_0730 | -
UMP kinase | ATP + UMP -> ADP + UDP | cytosol | 2.7.4.14, 2.7.4.22, 2.7.4.4 | lp_2053 | -
DTDP 4 dehydrorhamnose reductase | DTDP 6 deoxy L mannose + Nicotinamide adenine dinucleotide phosphate <-> DTDP-4-dehydro-6-deoxy-L-mannose + H+ + Nicotinamide adenine dinucleotide phosphate - reduced | cytosol | - | lp_1190 | -
DTDP-4-dehydrorhamnose 3,5-epimerase | DTDP-4-dehydro-6-deoxy-D-glucose <-> DTDP-4-dehydro-6-deoxy-L-mannose | cytosol | 5.1.3.13 | lp_1188 | -
Prephenate dehydrogenase | Nicotinamide adenine dinucleotide + Prephenate -> 3-(4-Hydroxyphenyl)pyruvate + CO2 + Nicotinamide adenine dinucleotide - reduced | cytosol | 1.3.1.12 | lp_2034 | -
Diacylglycerol kinase Lactis specific | 0.01 1 2 diacylglycerol lactis specific + ATP -> ADP + H+ + 0.01 Phosphatidic acid Lactis specific | cytosol | - | lp_1968 | -
L lysine reversible transport via proton symport | H+ [extracellular space] + L-Lysine [extracellular space] <-> H+ [cytosol] + L-Lysine [cytosol] | several | - | lp_1008 | -
UDP N acetylmuramoyl L alanyl D glutamate lysine synthetase alpha glutamate | ATP + L-Lysine + UDP-N-acetylmuramoyl-L-alanyl-D-glutamate -> ADP + 2 H+ + Phosphate + UDP-N-acetylmuramoyl-L-alanyl-D-glutamyl-L-lysine | cytosol | - | lp_2380 | -
Lysyl tRNA synthetase | ATP + L-Lysine + TRNA(Lys) -> AMP + H+ + L-Lysine-tRNA (Lys) + Diphosphate | cytosol | - | lp_0550 | -
Mevalonate kinase  atp | ATP + R Mevalonate -> R 5 Phosphomevalonate + ADP + H+ | cytosol | 2.7.1.36 | lp_1735 | -
Glycogen phosphorylase | Glycogen + Phosphate -> D-Glucose 1-phosphate | cytosol | - | lp_0024 and lp_0025 | -
UTP-glucose-1-phosphate uridylyltransferase (irreversible) | D-Glucose 1-phosphate + H+ + UTP <-> Diphosphate + UDPglucose | cytosol | 2.7.7.64, 2.7.7.9 | lp_0757 | -
UDPglucose 4-epimerase | UDPglucose <-> UDPgalactose | cytosol | 5.1.3.2 | lp_1200 | -
Galactose 1 phosphate uridylyltransferase | Alpha-D-Galactose 1-phosphate + H+ + UTP <-> Diphosphate + UDPgalactose | cytosol | 2.7.7.10, 2.7.7.64 | lp_3480 | -
UDPgalactopyranose mutase | UDPgalactose -> UDP-D-galacto-1,4-furanose | cytosol | 5.4.99.9 | lp_1176 | -
1 2 diacylglycerol 3 glucosyltransferase Lactis specific | 0.01 1 2 diacylglycerol lactis specific + 2 UDPglucose -> 0.01 Diglucosyl 1 2 diacylglycerol + 2 H+ + 2 UDP | cytosol | - | lp_1276 and lp_1275 | -
Glucose-1-phosphate adenylyltransferase | ATP + D-Glucose 1-phosphate + H+ -> ADPglucose + Diphosphate | cytosol | 2.7.7.27 | lp_0021 | -
Glucose 1 phosphate thymidylyltransferase | DTTP + D-Glucose 1-phosphate + H+ -> DTDPglucose + Diphosphate | cytosol | - | lp_1186 | -
DTDPglucose 4 6 dehydratase | DTDPglucose -> DTDP-4-dehydro-6-deoxy-D-glucose + H2O | cytosol | - | lp_1189 | -
Diphosphomevalonate decarboxylase | R 5 Diphosphomevalonate + ATP -> ADP + CO2 + Isopentenyl diphosphate + Phosphate | cytosol | 4.1.1.33 | lp_1734 | -
Dimethylallyltranstransferase | Dimethylallyl diphosphate + Isopentenyl diphosphate -> Geranyl diphosphate + Diphosphate | cytosol | 2.5.1.1 | lp_1602 | -
Geranyltranstransferase | Geranyl diphosphate + Isopentenyl diphosphate -> Farnesyl diphosphate + Diphosphate | cytosol | 2.5.1.10 | lp_1602 | -
Undecaprenyl diphosphate synthase | Farnesyl diphosphate + 8 Isopentenyl diphosphate -> 8 Diphosphate + Undecaprenyl diphosphate | cytosol | 2.5.1.-, 2.5.1.31 | lp_1066 | -
Isopentenyl-diphosphate D-isomerase | Isopentenyl diphosphate <-> Dimethylallyl diphosphate | cytosol | 5.3.3.2 | lp_1732 | -
Acyl carrier protein phosphodiesterase | Acyl carrier protein + H2O -> Apoprotein + H+ + Pantetheine 4'-phosphate | cytosol | - | lp_0955 | -
Acyl carrier protein synthase | Apoprotein + Coenzyme A -> Acyl carrier Protein + H+ + Adenosine 3',5'-bisphosphate | cytosol | - | lp_0522 | -
Pantetheine-phosphate adenylyltransferase | ATP + H+ + Pantetheine 4'-phosphate <-> Dephospho-CoA + Diphosphate | cytosol | 2.7.7.3 | lp_2133 | -
Dephospho-CoA kinase | ATP + Dephospho-CoA -> ADP + Coenzyme A + H+ | cytosol | 2.7.1.24 | lp_1510 | -
D-mannose transport via PEP:Pyr PTS | D-Mannose [extracellular space] + Phosphoenolpyruvate [cytosol] -> D-Mannose 6-phosphate [cytosol] + Pyruvate [cytosol] | several | - | lp_1274 and lp_1273 and (lp_0576 or lp_0575 or lp_0577) | -
Homoserine kinase | ATP + L-Homoserine -> ADP + H+ + O-Phospho-L-homoserine | cytosol | 2.7.1.39 | lp_0572 | -
Threonine synthase | H2O + O-Phospho-L-homoserine -> Phosphate + L-Threonine | cytosol | 4.2.3.1 | lp_2758 | -
Threonyl tRNA synthetase | ATP + L-Threonine + TRNA(Thr) -> AMP + H+ + Diphosphate + L-Threonyl-tRNA(Thr) | cytosol | - | lp_1514 | -
Nucleoside-diphosphate kinase (ATP:GDP) | ATP + GDP <-> ADP + GTP | cytosol | 2.7.4.6 | lp_0242 | -
Homoserine O-succinyltransferase | L-Homoserine + Succinyl-CoA -> Coenzyme A + O-Succinyl-L-homoserine | cytosol | 2.3.1.46 | lp_2537 | -
L-glutamine transport via ABC system | ATP [cytosol] + L-Glutamine [extracellular space] + H2O [cytosol] -> ADP [cytosol] + L-Glutamine [cytosol] + H+ [cytosol] + Phosphate [cytosol] | several | 3.6.3.21 | lp_0802 and lp_0803 | -
Hydroxymethylglutaryl CoA reductase | Coenzyme A + R Mevalonate + 2 Nicotinamide adenine dinucleotide phosphate <-> 2 H+ + Hydroxymethylglutaryl CoA + 2 Nicotinamide adenine dinucleotide phosphate - reduced | cytosol | 1.1.1.34 | lp_0447 | -
Deoxyadenosine kinase | ATP + Deoxyadenosine -> ADP + DAMP + H+ | cytosol | 2.7.1.145, 2.7.1.74, 2.7.1.76 | lp_1011 | -
NMN permease | NMN [extracellular space] -> NMN [cytosol] | several | - | lp_0559 | -
Nicotinamide-nucleotide adenylyltransferase | ATP + H+ + NMN -> Nicotinamide adenine dinucleotide + Diphosphate | cytosol | 2.7.7.1, 2.7.7.18 | lp_1530 | -
Cytidine kinase (GTP) | Cytidine + GTP -> CMP + GDP + H+ | cytosol | 2.7.1.213, 2.7.1.48 | lp_1562 | -
Deoxyguanosine kinase | ATP + Deoxyguanosine -> ADP + DGMP + H+ | cytosol | 2.7.1.113, 2.7.1.145, 2.7.1.74 | lp_1011 | -
D-sorbitol transport via PEP:Pyr PTS | Phosphoenolpyruvate [cytosol] + D-Sorbitol [extracellular space] -> Pyruvate [cytosol] + D-Sorbitol 6-phosphate [cytosol] | several | - | lp_1274 and lp_1273 | -
Xanthine transport in via proton symport | H+ [extracellular space] + Xanthine [extracellular space] -> H+ [cytosol] + Xanthine [cytosol] | several | - | lp_2710 | -
Xanthine phosphoribosyltransferase | 5-Phospho-alpha-D-ribose 1-diphosphate + Xanthine -> Diphosphate + Xanthosine 5'-phosphate | cytosol | 2.4.2.22, 2.4.2.8 | lp_1139 | -
NAD kinase | ATP + Nicotinamide adenine dinucleotide -> ADP + H+ + Nicotinamide adenine dinucleotide phosphate | cytosol | 2.7.1.23 | lp_2222 | -
Mannitol transport via PEP:Pyr PTS | D-Mannitol [extracellular space] + Phosphoenolpyruvate [cytosol] -> D-Mannitol 1-phosphate [cytosol] + Pyruvate [cytosol] | several | - | lp_0230 and lp_1274 and lp_0232 and lp_1273 | -
Hydroxyethylthiazole kinase | 4-Methyl-5-(2-hydroxyethyl)-thiazole + ATP -> 4-Methyl-5-(2-phosphoethyl)-thiazole + ADP + H+ | cytosol | 2.7.1.50 | lp_0113 | -
Dihydroneopterin aldolase | Dihydroneopterin -> 2 Amino 4 hydroxy 6 hydroxymethyl 7 8 dihydropteridine + Glycolaldehyde | cytosol | - | lp_3299 | -
2-amino-4-hydroxy-6-hydroxymethyldihydropteridine diphosphokinase | 2 Amino 4 hydroxy 6 hydroxymethyl 7 8 dihydropteridine + ATP -> 2 Amino 4 hydroxy 6 hydroxymethyl 7 8 dihydropteridine diphosphate + AMP + H+ | cytosol | - | lp_3297 | -
Dihydropteroate synthase | 2 Amino 4 hydroxy 6 hydroxymethyl 7 8 dihydropteridine diphosphate + 4-Aminobenzoate -> Dihydropteroate + Diphosphate | cytosol | 2.5.1.15 | lp_3294 | -
Phosphoglycerate mutase | D-Glycerate 2-phosphate <-> 3-Phospho-D-glycerate | cytosol | 5.4.2.1, 5.4.2.11, 5.4.2.12 | lp_2170 or lp_0900 or lp_3170 | -
Phosphoglycerate dehydrogenase | 3-Phospho-D-glycerate + Nicotinamide adenine dinucleotide -> 3-Phosphohydroxypyruvate + H+ + Nicotinamide adenine dinucleotide - reduced | cytosol | 1.1.1.95 | lp_0203 or lp_2790 | -
N-acetylmannosamine 6-phosphate epimerase | N-Acetyl-D-mannosamine 6-phosphate -> N-Acetyl-D-glucosamine 6-phosphate | cytosol | 5.1.3.9 | lp_3571 | -
N-acetylglucosamine-6-phosphate deacetylase | N-Acetyl-D-glucosamine 6-phosphate + H2O -> Acetate + D-Glucosamine 6-phosphate | cytosol | 3.5.1.25 | lp_0562 | -
ITP:cytidine 5'-phosphotransferase | Cytidine + ITP -> CMP + H+ + IDP | cytosol | 2.7.1.48 | lp_1562 | -
Iron (II) transport via ABC system | ATP [cytosol] + Fe2+ [extracellular space] + H2O [cytosol] -> ADP [cytosol] + Fe2+ [cytosol] + H+ [cytosol] + Phosphate [cytosol] | several | - | lp_1466 | -
Deoxyuridine kinase (ATP:Deoxyuridine) | ATP + Deoxyuridine -> ADP + DUMP + H+ | cytosol | 2.7.1.145, 2.7.1.21 | lp_2379 | -
1-(5-phosphoribosyl)-5-[(5-phosphoribosylamino)methylideneamino)imidazole-4-carboxamide isomerase | 1-(5-Phosphoribosyl)-5-[(5-phosphoribosylamino)methylideneamino]imidazole-4-carboxamide <-> 5-[(5-phospho-1-deoxyribulos-1-ylamino)methylideneamino]-1-(5-phosphoribosyl)imidazole-4-carboxamide | cytosol | 5.3.1.16 | lp_2556 | -
4 carboxymuconolactone decarboxylase | 4-Carboxymuconolactone -> 5-Oxo-4,5-dihydrofuran-2-acetate + CO2 + H+ | cytosol | 4.1.1.44 | lp_2852 | -
2 Aminoethyl phosphonate AEP transport via ABC system | 2 Aminoethyl phosphonate [extracellular space] + ATP [cytosol] + H2O [cytosol] -> 2 Aminoethyl phosphonate [cytosol] + ADP [cytosol] + H+ [cytosol] + Phosphate [cytosol] | several | - | (lp_0713 and lp_0714) or lp_0714 | -
Maltose transport via ABC system | ATP [cytosol] + H2O [cytosol] + Maltose [extracellular space] -> ADP [cytosol] + H+ [cytosol] + Maltose [cytosol] + Phosphate [cytosol] | several | 3.6.3.19 | lp_0176 and lp_0177 | -
Maltose phosphorylase | Maltose + Phosphate <-> Beta D Glucose 1 phosphate + D-Glucose | cytosol | 2.4.1.8 | lp_0181 | -
Hexokinase (D-glucose:ATP) | ATP + D-Glucose -> ADP + D-Glucose 6-phosphate + H+ | cytosol | 2.7.1.1, 2.7.1.2 | lp_1573 | -
Deoxyinosine kinase | ATP + Deoxyinosine -> ADP + DIMP C10H12N4O7P | cytosol | - | lp_1011 | -
D-alanine transport via proton symport | D-Alanine [extracellular space] + H+ [extracellular space] <-> D-Alanine [cytosol] + H+ [cytosol] | several | - | lp_3339 | -
Alanine racemase | L-Alanine <-> D-Alanine | cytosol | 5.1.1.1 | lp_0523 | -
D Alanine lipoteichoic acid ligase | 0.01 Lipoteichoic acid n16 Lactis specific + 6 D-Alanine + 6 ATP -> 0.01 Lipoteichoic acid n16 with 038 ala substitutions + 6 ADP + 6 Phosphate | cytosol | - | lp_2018 and lp_2016 | -
D-alanine-D-alanine ligase (reversible) | 2 D-Alanine + ATP <-> ADP + D-Alanyl-D-alanine + H+ + Phosphate | cytosol | 6.3.2.4 | lp_2345 | -
D-fructose transport via PEP:Pyr PTS | D-Fructose [extracellular space] + Phosphoenolpyruvate [cytosol] -> D-Fructose 1-phosphate [cytosol] + Pyruvate [cytosol] | several | - | (lp_1274 and lp_1273 and (lp_0576 or lp_0575 or lp_0577)) or (lp_1274 and lp_1273 and lp_2097) | -
Fructose-1-phosphate kinase | ATP + D-Fructose 1-phosphate -> ADP + D-Fructose 1,6-bisphosphate + H+ | cytosol | 2.7.1.56 | lp_2096 | -
D-methionine transport via ABC system | ATP [cytosol] + H2O [cytosol] + D-Methionine [extracellular space] -> ADP [cytosol] + H+ [cytosol] + D-Methionine [cytosol] + Phosphate [cytosol] | several | - | lp_2351 and lp_2352 and lp_2350 | -
ADPribose diphosphatase | ADPribose + H2O -> AMP + 2 H+ + Alpha-D-Ribose 5-phosphate | cytosol | 3.6.1.13 | lp_2183 or lp_1790 | -
Phosphoribosylpyrophosphate synthetase | ATP + Alpha-D-Ribose 5-phosphate <-> AMP + H+ + 5-Phospho-alpha-D-ribose 1-diphosphate | cytosol | 2.7.6.1 | lp_0471 | -
Guanine phosphoribosyltransferase | Guanine + 5-Phospho-alpha-D-ribose 1-diphosphate -> GMP + Diphosphate | cytosol | 2.4.2.22, 2.4.2.7, 2.4.2.8 | lp_0546 | -
Orotate phosphoribosyltransferase | Orotidine 5'-phosphate + Diphosphate <-> Orotate + 5-Phospho-alpha-D-ribose 1-diphosphate | cytosol | 2.4.2.10 | lp_2697 | -
Dihydoorotic acid dehydrogenase  irreversible | (S)-Dihydroorotate + O2 <-> Hydrogen peroxide + Orotate | cytosol | 1.3.99.11 | lp_2699 | -
Uracil phosphoribosyltransferase | 5-Phospho-alpha-D-ribose 1-diphosphate + Uracil -> Diphosphate + UMP | cytosol | 2.4.2.9 | lp_2374 | -
ATP phosphoribosyltransferase | ATP + 5-Phospho-alpha-D-ribose 1-diphosphate -> Diphosphate + 1-(5-Phosphoribosyl)-ATP | cytosol | 2.4.2.17 | lp_2560 | -
NAPRTase (rev) | H+ + Nicotinate + 5-Phospho-alpha-D-ribose 1-diphosphate -> Nicotinate D-ribonucleotide + Diphosphate | cytosol | 2.4.2.11 | lp_0565 | -
Nicotinate-nucleotide adenylyltransferase | ATP + H+ + Nicotinate D-ribonucleotide -> Deamino-NAD+ + Diphosphate | cytosol | 2.7.7.1, 2.7.7.18 | lp_1530 | -
NAD synthase (nh3) | ATP + Deamino-NAD+ + Ammonium -> AMP + H+ + Nicotinamide adenine dinucleotide + Diphosphate | cytosol | 6.3.1.5, 6.3.5.1 | lp_0566 | -
Hypoxanthine phosphoribosyltransferase (Hypoxanthine) | Hypoxanthine + 5-Phospho-alpha-D-ribose 1-diphosphate -> IMP + Diphosphate | cytosol | 2.4.2.8 | lp_0546 | -
YUMP synthetase | Alpha-D-Ribose 5-phosphate + Uracil -> H2O + Pseudouridine 5 phosphate | cytosol | - | lp_2032 or lp_1781 or lp_1888 or lp_1076 or lp_2653 or lp_2221 | -
YUMP synthetase | Alpha-D-Ribose 5-phosphate + Uracil <-> H2O + Pseudouridine 5 phosphate | cytosol | - | lp_2032 or lp_1781 or lp_1888 or lp_1076 or lp_2653 or lp_2221 | -
Hexokinase (D-fructose:ATP) | ATP + D-Fructose -> ADP + D-Fructose 6-phosphate + H+ | cytosol | 2.7.1.1, 2.7.1.4 | lp_3637 | -
Thiamine diphosphokinase | ATP + Thiamin -> AMP + H+ + Thiamine diphosphate | cytosol | 2.7.6.2 | lp_1622 | -
Malolactic enzyme | H+ + L-Malate -> CO2 + L-Lactate | cytosol | - | lp_1118 | -
D gluconate transport via proton symport | D Gluconate [extracellular space] + H+ [extracellular space] <-> D Gluconate [cytosol] + H+ [cytosol] | several | - | lp_1249 | -
Gluconokinase | ATP + D Gluconate -> 6-Phospho-D-gluconate + ADP + H+ | cytosol | 2.7.1.12 | lp_1250 | -
Cellobiose transport via PEPPyr PTS | Cellobiose [extracellular space] + Phosphoenolpyruvate [cytosol] -> 6-Phospho-beta-D-glucosyl-(1,4)-D-glucose [cytosol] + Pyruvate [cytosol] | several | - | lp_0439 | -
6-phospho-beta-glucosidase | 6-Phospho-beta-D-glucosyl-(1,4)-D-glucose + H2O -> D-Glucose 6-phosphate + D-Glucose | cytosol | - | lp_2777 or lp_3011 | -
Glycerophosphodiester phosphodiesterase (Glycerophosphoinositol) | Sn-Glycero-3-phospho-1-inositol + H2O -> Glycerol 3-phosphate + H+ + Myo-Inositol | cytosol | 3.1.4.44 | lp_2582 or lp_1578 | -
Glycerophosphodiester phosphodiesterase (Glycerophosphoglycerol) | Glycerophosphoglycerol + H2O -> Glycerol 3-phosphate + Glycerol + H+ | cytosol | 3.1.4.46 | lp_2582 or lp_1578 | -
Glycerophosphodiester phosphodiesterase (Glycerophosphoserine) | Glycerophosphoserine + H2O -> Glycerol 3-phosphate + H+ + L-Serine | cytosol | 3.1.4.46 | lp_2582 or lp_1578 | -
Seryl tRNA synthetase | ATP + L-Serine + TRNA(Ser) -> AMP + H+ + Diphosphate + L-Seryl-tRNA(Ser) | cytosol | - | lp_1012 | -
Tryptophan synthase (indole) | Indole + L-Serine -> H2O + L-Tryptophan | cytosol | 4.2.1.122, 4.2.1.20 | lp_1657 | -
L-serine deaminase | L-Serine -> Ammonium + Pyruvate | cytosol | 4.3.1.15, 4.3.1.17, 4.3.1.19 | lp_0505 and lp_0506 | -
Glycerophosphodiester phosphodiesterase (Glycerophosphoethanolamine) | Sn-Glycero-3-phosphoethanolamine + H2O -> Ethanolamine + Glycerol 3-phosphate + H+ | cytosol | 3.1.4.2, 3.1.4.46 | lp_2582 or lp_1578 | -
Glycerophosphodiester phosphodiesterase (Glycerophosphocholine) | Sn-Glycero-3-phosphocholine + H2O -> Choline + Glycerol 3-phosphate + H+ | cytosol | 3.1.4.2, 3.1.4.46 | lp_2582 or lp_1578 | -
Cystathionine g lyase | L-Cystathionine + H2O -> 2-Oxobutanoate + L-Cysteine + Ammonium | cytosol | 4.4.1.1 | lp_0255 | -
Cysteine Desulfhydrase | L-Cysteine + H2O -> Hydrogen sulfide + Ammonium + Pyruvate | cytosol | 4.4.1.1, 4.4.1.28, 4.4.1.8 | lp_0255 | -
Acetyl diaminopimelate deacetylase | N6 Acetyl LL 2 6 diaminoheptanedioate + H2O + H+ -> LL-2,6-Diaminoheptanedioate + Acetate | cytosol | - | lp_2263 | -
Formylmethionine deformylase | N Formyl L methionine + H2O -> Formate + L-Methionine | cytosol | 3.5.1.31 | lp_2155 | -
Pyruvate kinase | ADP + H+ + Phosphoenolpyruvate -> ATP + Pyruvate | cytosol | 2.7.1.40 | lp_1897 | -
Trehalose transport via PEP:Pyr PTS | Phosphoenolpyruvate [cytosol] + Trehalose [extracellular space] -> Pyruvate [cytosol] + Alpha,alpha'-Trehalose 6-phosphate [cytosol] | several | 2.7.1.69 | lp_1274 and lp_0264 and lp_1273 | -
Trehalose-6-phosphate hydrolase | H2O + Alpha,alpha'-Trehalose 6-phosphate -> D-Glucose 6-phosphate + D-Glucose | cytosol | 3.2.1.122, 3.2.1.93 | lp_3641 | -
GTP cyclohydrolase I | GTP + H2O -> 2-Amino-4-hydroxy-6-(erythro-1,2,3-trihydroxypropyl)dihydropteridine triphosphate + Formate + H+ | cytosol | 3.5.4.16 | lp_3297 | -
Diphosphate transport in via ABC system | ATP [cytosol] + H2O [cytosol] + Diphosphate [extracellular space] -> ADP [cytosol] + H+ [cytosol] + Phosphate [cytosol] + Diphosphate [cytosol] | several | - | lp_0748 and lp_0733 and lp_0749 and lp_0747 and lp_0750 | -
3-dehydroquinate synthase | 2-Dehydro-3-deoxy-D-arabino-heptonate 7-phosphate -> 3-Dehydroquinate + Phosphate | cytosol | 4.2.3.4 | lp_1086 | -
3-dehydroquinate dehydratase, irreversible | 3-Dehydroquinate <-> 3-Dehydroshikimate + H2O | cytosol | 4.2.1.10 | lp_3493 | -
Shikimate dehydrogenase | 3-Dehydroshikimate + H+ + Nicotinamide adenine dinucleotide phosphate - reduced <-> Nicotinamide adenine dinucleotide phosphate + Shikimate | cytosol | 1.1.1.25, 1.1.1.282 | lp_3494 | -
Shikimate kinase | ATP + Shikimate -> ADP + H+ + Shikimate 5-phosphate | cytosol | 2.7.1.71 | lp_2033 | -
3-phosphoshikimate 1-carboxyvinyltransferase | Phosphoenolpyruvate + Shikimate 5-phosphate <-> 5-O-(1-Carboxyvinyl)-3-phosphoshikimate + Phosphate | cytosol | 2.5.1.19 | lp_2035 | -
Chorismate synthase | 5-O-(1-Carboxyvinyl)-3-phosphoshikimate -> Chorismate + Phosphate | cytosol | 4.2.3.5 | lp_2037 | -
GTP diphosphokinase | ATP + GTP -> AMP + Guanosine 3'-diphosphate 5'-triphosphate + H+ | cytosol | 2.7.6.5 | lp_1987 or lp_2223 | -
ATP synthase three protons for one ATP | ADP [cytosol] + 3 H+ [extracellular space] + Phosphate [cytosol] <-> ATP [cytosol] + H2O [cytosol] + 2 H+ [cytosol] | several | - | lp_2364 and lp_2366 and lp_2363 and lp_2368 and lp_2365 | -
ATP:cytidine 5'-phosphotransferase | ATP + Cytidine -> ADP + CMP + H+ | cytosol | 2.7.1.213, 2.7.1.48 | lp_1562 | -
Spermidine transport via ABC system | ATP [cytosol] + H2O [cytosol] + Spermidine [extracellular space] -> ADP [cytosol] + H+ [cytosol] + Phosphate [cytosol] + Spermidine [cytosol] | several | 3.6.3.31 | lp_0316 and lp_0318 and lp_0317 and lp_0315 | -
L valine reversible transport via proton symport | H+ [extracellular space] + L-Valine [extracellular space] <-> H+ [cytosol] + L-Valine [cytosol] | several | - | lp_2213 | -
Valyl tRNA synthetase | ATP + TRNA(Val) + L-Valine -> AMP + H+ + Diphosphate + L-Valyl-tRNA(Val) | cytosol | - | lp_2322 | -
Uracil transport in via proton symport | H+ [extracellular space] + Uracil [extracellular space] -> H+ [cytosol] + Uracil [cytosol] | several | - | lp_2371 | -
N-Acetyl-D-glucosamine transport via PEP:Pyr PTS | N-Acetyl-D-glucosamine [extracellular space] + Phosphoenolpyruvate [cytosol] -> N-Acetyl-D-glucosamine 6-phosphate [cytosol] + Pyruvate [cytosol] | several | - | (lp_1274 and lp_1273) or (lp_1274 and lp_1273) | -
Pyrroline-5-carboxylate reductase | 1-Pyrroline-5-carboxylate + 2 H+ + Nicotinamide adenine dinucleotide phosphate - reduced -> Nicotinamide adenine dinucleotide phosphate + L-Proline | cytosol | 1.5.1.2 | lp_0561 | -
Prolyl tRNA synthetase | ATP + L-Proline + TRNA(Pro) -> AMP + H+ + Diphosphate + L-Prolyl-tRNA(Pro) | cytosol | - | lp_2048 | -
Tyrosyl tRNA synthetase | ATP + TRNA(Tyr) + L-Tyrosine -> AMP + H+ + Diphosphate + L-Tyrosyl-tRNA(Tyr) | cytosol | - | lp_2807 | -
NADH oxidase | H+ + Nicotinamide adenine dinucleotide - reduced + O2 -> Hydrogen peroxide + Nicotinamide adenine dinucleotide | cytosol | 1.6.3.1, 1.6.3.3 | lp_3449 or lp_1925 | -
Diaminopimelate decarboxylase | Meso-2,6-Diaminoheptanedioate + H+ -> CO2 + L-Lysine | cytosol | 4.1.1.20 | lp_1713 | -
Phosphate transport via ABC system | ATP [cytosol] + H2O [cytosol] + Phosphate [extracellular space] -> ADP [cytosol] + H+ [cytosol] + 2 Phosphate [cytosol] | several | 3.6.3.27 | lp_0748 and lp_0733 and lp_0749 and lp_0747 and lp_0750 | -
L-methionine transport via ABC system | ATP [cytosol] + H2O [cytosol] + L-Methionine [extracellular space] -> ADP [cytosol] + H+ [cytosol] + L-Methionine [cytosol] + Phosphate [cytosol] | several | - | lp_2351 and lp_2352 and lp_2350 | -
Peptidoglycan glycosyltransferase | Undecaprenyl-diphospho-N-acetylmuramoyl-(N-acetylglucosamine)-L-alanyl-D-glutamyl-L-lysyl-D-alanyl-D-alanine -> Peptidoglycan + Undecaprenyl diphosphate | cytosol | - | (lp_1568 and lp_1413 and lp_1751) or (lp_1413 and lp_2200 and lp_1751) | -
Galactitol transport via PEP:Pyr PTS | Galactitol [extracellular space] + Phosphoenolpyruvate [cytosol] -> Galactitol 1-phosphate [cytosol] + Pyruvate [cytosol] | several | - | lp_1274 and lp_1273 | -
Inorganic diphosphatase | H2O + Diphosphate -> H+ + 2 Phosphate | cytosol | 3.6.1.1 | lp_1837 | -
2-dehydropantoate 2-reductase | 2-Dehydropantoate + H+ + Nicotinamide adenine dinucleotide phosphate - reduced <-> Nicotinamide adenine dinucleotide phosphate + (R)-Pantoate | cytosol | 1.1.1.169 | lp_2788 | -
2-dehydropantoate 2-reductase | 2-Dehydropantoate + H+ + Nicotinamide adenine dinucleotide phosphate - reduced -> Nicotinamide adenine dinucleotide phosphate + (R)-Pantoate | cytosol | 1.1.1.169 | lp_2788 | -
Ammonia reversible transport | Ammonium [extracellular space] <-> Ammonium [cytosol] | several | - | lp_0349 | -
L-arginine transport via ABC system | L-Arginine [extracellular space] + ATP [cytosol] + H2O [cytosol] -> ADP [cytosol] + L-Arginine [cytosol] + H+ [cytosol] + Phosphate [cytosol] | several | 3.6.3.21 | lp_2110 | -
Pantothenate kinase | ATP + (R)-Pantothenate -> D-4'-Phosphopantothenate + ADP + H+ | cytosol | 2.7.1.33 | lp_0913 | -
Acetylornithine deacetylase | N2-Acetyl-L-ornithine + H2O -> Acetate + L Ornithine | cytosol | 3.5.1.14, 3.5.1.16 | lp_1923 | -
Putrescine transport via ABC system | ATP [cytosol] + H2O [cytosol] + Putrescine [extracellular space] -> ADP [cytosol] + H+ [cytosol] + Phosphate [cytosol] + Putrescine [cytosol] | several | 3.6.3.31 | lp_0316 and lp_0318 and lp_0317 and lp_0315 | -
L alanine reversible transport via proton symport | L-Alanine [extracellular space] + H+ [extracellular space] <-> L-Alanine [cytosol] + H+ [cytosol] | several | - | lp_3339 | -
Alanyl tRNA synthetase | L-Alanine + ATP + TRNA(Ala) -> L-Alanyl-tRNA(Ala) + AMP + H+ + Diphosphate | cytosol | - | lp_2277 | -
UDP-N-acetylmuramoyl-L-alanine synthetase | L-Alanine + ATP + UDP-N-acetylmuramate -> ADP + H+ + Phosphate + UDP-N-acetylmuramoyl-L-alanine | cytosol | 6.3.2.8 | lp_1462 | -
UDP-N-acetylmuramoyl-L-alanyl-D-glutamate synthetase | ATP + D-Glutamate + UDP-N-acetylmuramoyl-L-alanine -> ADP + H+ + Phosphate + UDP-N-acetylmuramoyl-L-alanyl-D-glutamate | cytosol | 6.3.2.9 | lp_2197 | -
Methylthioadenosine nucleosidase | 5-Methylthioadenosine + H2O -> 5-Methylthio-D-ribose + Adenine | cytosol | 3.2.2.16, 3.2.2.9 | lp_2181 | -
Thymidine kinase (ATP:thymidine) | ATP + Thymidine -> ADP + DTMP + H+ | cytosol | 2.7.1.145, 2.7.1.21 | lp_2379 | -
DTMP kinase | ATP + DTMP <-> ADP + DTDP | cytosol | 2.7.4.12, 2.7.4.13, 2.7.4.9 | lp_0703 | -
5 formyltetrahydrofolate cyclo ligase | 5 Formyltetrahydrofolate + ATP -> ADP + 5,10-Methenyltetrahydrofolate + Phosphate | cytosol | - | lp_1570 | -
Glutaminyl tRNA synthetase | ATP + Glutamine tRNA charged with glutamate + Ammonium -> AMP + L-Glutaminyl-tRNA(Gln) + H+ + Diphosphate | cytosol | - | lp_1149 and lp_1147 and lp_1148 | -
Ribokinase | ATP + D-Ribose -> ADP + H+ + Alpha-D-Ribose 5-phosphate | cytosol | 2.7.1.15 | lp_0500 | -
Uridine kinase (ITP:Uridine) | ITP + Uridine -> H+ + IDP + UMP | cytosol | 2.7.1.48 | lp_1562 | -
Uridine kinase (GTP:Uridine) | GTP + Uridine -> GDP + H+ + UMP | cytosol | 2.7.1.48 | lp_1562 | -
Uridine kinase  ATPUridine | ATP + Uridine -> ADP + H+ + UMP | cytosol | 2.7.1.213, 2.7.1.48 | lp_1562 | -
Cystathionine b-lyase | L-Cystathionine + H2O -> L-Homocysteine + Ammonium + Pyruvate | cytosol | 4.4.1.8 | lp_0255 | -
Orotidine-5'-phosphate decarboxylase | H+ + Orotidine 5'-phosphate -> CO2 + UMP | cytosol | 4.1.1.23 | lp_2698 | -
L-glutamate transport via ABC system | ATP [cytosol] + L-Glutamate [extracellular space] + H2O [cytosol] -> ADP [cytosol] + L-Glutamate [cytosol] + H+ [cytosol] + Phosphate [cytosol] | several | 3.6.3.21 | lp_2110 | -
3 hydroxyisobutyrate dehydrogenase | 3-Hydroxy-2-methylpropanoate + Nicotinamide adenine dinucleotide -> 2-Methyl-3-oxopropanoate + H+ + Nicotinamide adenine dinucleotide - reduced | cytosol | - | lp_2548 | -
Myo-inositol 1-phosphatase | H2O + 1D-myo-Inositol 1-phosphate -> Myo-Inositol + Phosphate | cytosol | 3.1.3.25 | lp_2147 | -
Deoxyribokinase | ATP + Deoxyribose -> 2-Deoxy-D-ribose 5-phosphate + ADP + H+ | cytosol | 2.7.1.15 | lp_0500 | -
Deoxyribose-phosphate aldolase | 2-Deoxy-D-ribose 5-phosphate -> Acetaldehyde + Glyceraldehyde 3-phosphate | cytosol | 4.1.2.4 | lp_0497 | -
Adenylate kinase | AMP + ATP <-> 2 ADP | cytosol | 2.7.4.3 | lp_1058 | -
Adenylate kinase (Inorganic triphosphate) | AMP + Inorganic triphosphate <-> ADP + Diphosphate | cytosol | 2.7.4.3 | lp_1058 | -
Arbutin 6-phosphate glucohydrolase | Arbutin 6-phosphate + H2O -> D-Glucose 6-phosphate + Hydroquinone | cytosol | 3.2.1.86 | lp_2777 | -
Manganese transport via ABC system | ATP [cytosol] + H2O [cytosol] + Manganese [extracellular space] -> ADP [cytosol] + H+ [cytosol] + Manganese [cytosol] + Phosphate [cytosol] | several | 3.6.3.35 | lp_1097 and lp_1095 and lp_1096 | -
Galactokinase | Alpha D galactose + ATP -> ADP + Alpha-D-Galactose 1-phosphate + H+ | cytosol | - | lp_3482 | -
Thymidine kinase GTPThymidine | GTP + Thymidine -> DTMP + GDP + H+ | cytosol | - | lp_2379 | -
Phosphofructokinase | ATP + D-Tagatose 6-phosphate -> ADP + H+ + D-Tagatose 1,6-biphosphate | cytosol | 2.7.1.11, 2.7.1.144, 2.7.1.56 | lp_2096 | -
Sucrose transport via PEP:Pyr PTS | Phosphoenolpyruvate [cytosol] + Sucrose [extracellular space] -> Pyruvate [cytosol] + Sucrose 6-phosphate [cytosol] | several | - | (lp_1274 and lp_3522 and lp_1273) or (lp_1274 and lp_1273) | -
Glycine betaine transport via ABC system | ATP [cytosol] + Glycine betaine [extracellular space] + H2O [cytosol] -> ADP [cytosol] + Glycine betaine [cytosol] + H+ [cytosol] + Phosphate [cytosol] | several | - | lp_1608 and lp_1609 and lp_1610 and lp_1607 | -
Dihydoorotic acid dehydrogenase NAD | (S)-Dihydroorotate + Nicotinamide adenine dinucleotide -> H+ + Nicotinamide adenine dinucleotide - reduced + Orotate | cytosol | - | lp_2699 | - Closed in the default model.
Histidinol dehydrogenase | H2O + L-Histidinol + 2 Nicotinamide adenine dinucleotide -> 3 H+ + L-Histidine + 2 Nicotinamide adenine dinucleotide - reduced | cytosol | 1.1.1.23 | lp_2559 | -
Histidyl tRNA synthetase | ATP + L-Histidine + TRNA(His) -> AMP + H+ + L-Histidyl-tRNA(His) + Diphosphate | cytosol | - | lp_1981 or lp_2561 | -
Deoxycytidine kinase | ATP + Deoxycytidine <-> ADP + DCMP + H+ | cytosol | 2.7.1.145, 2.7.1.213, 2.7.1.74 | lp_1562 | -
Choline transport via ABC system | ATP [cytosol] + Choline [extracellular space] + H2O [cytosol] -> ADP [cytosol] + Choline [cytosol] + H+ [cytosol] + Phosphate [cytosol] | several | - | lp_1608 and lp_1609 and lp_1610 and lp_1607 | -
Homoserine dehydrogenase (NADPH) | L-Homoserine + Nicotinamide adenine dinucleotide phosphate <-> L-Aspartate 4-semialdehyde + H+ + Nicotinamide adenine dinucleotide phosphate - reduced | cytosol | 1.1.1.3 | lp_0571 | -
D-serine transport via proton symport | H+ [extracellular space] + D-Serine [extracellular space] <-> H+ [cytosol] + D-Serine [cytosol] | several | - | lp_3339 | -
UDP-N-acetylglucosamine 1-carboxyvinyltransferase | Phosphoenolpyruvate + UDP-N-acetyl-D-glucosamine -> Phosphate + UDP-N-acetyl-3-O-(1-carboxyvinyl)-D-glucosamine | cytosol | 2.5.1.7 | lp_0510 or lp_2361 | -
UDP-N-acetylenolpyruvoylglucosamine reductase | H+ + Nicotinamide adenine dinucleotide phosphate - reduced + UDP-N-acetyl-3-O-(1-carboxyvinyl)-D-glucosamine -> Nicotinamide adenine dinucleotide phosphate + UDP-N-acetylmuramate | cytosol | 1.3.1.98 | lp_0814 | -
D galactose transport in via proton symport | D-Galactose [extracellular space] + H+ [extracellular space] -> D-Galactose [cytosol] + H+ [cytosol] | several | - | lp_3486 | -
GTP cyclohydrolase II | GTP + 3 H2O -> 2 5 Diamino 6 hydroxy 4 5 phosphoribosylamino pyrimidine + Formate + 2 H+ + Diphosphate | cytosol | - | lp_1437 | -
3R 3 Hydroxybutanoyl acyl carrier proteinNADP oxidoreductase | Acetoacetyl acyl carrier protein + H+ + Nicotinamide adenine dinucleotide phosphate - reduced -> 3R 3 Hydroxybutanoyl acyl carrier protein + Nicotinamide adenine dinucleotide phosphate | cytosol | - | lp_1674 | -
3R 3 Hydroxybutanoyl acyl carrier protein hydro lyase | 3R 3 Hydroxybutanoyl acyl carrier protein -> But 2 enoyl acyl carrier protein + H2O | cytosol | - | lp_1670 | -
NADH oxidase H2O forming | 2 H+ + 2 Nicotinamide adenine dinucleotide - reduced + O2 -> 2 H2O + 2 Nicotinamide adenine dinucleotide | cytosol | - | lp_3449 or lp_1925 | - Closed in the default model.
Salicin 6 phosphate glucohydrolase | H2O + Salicin 6-phosphate -> 2 Hydroxymethyl phenol + D-Glucose 6-phosphate | cytosol | 3.2.1.86 | lp_2777 | -
Glutathione peridoxase | 2 Reduced glutathione + Hydrogen peroxide -> Oxidized glutathione + 2 H2O | cytosol | 1.11.1.9 | lp_0220 | - Closed in the default model.
Glutathione oxidoreductase | Oxidized glutathione + H+ + Nicotinamide adenine dinucleotide phosphate - reduced -> 2 Reduced glutathione + Nicotinamide adenine dinucleotide phosphate | cytosol | 1.8.1.7 | lp_0369 | - Closed in the default model.
NADH dehydrogenase  Menaquinone 7  no proton | H+ + Menaquinone 7 + Nicotinamide adenine dinucleotide - reduced -> Menaquinol 7 + Nicotinamide adenine dinucleotide | cytosol | - | lp_1069 | - Closed in the default model.
Menaquinol oxidase  71 protons | 2 H+ [cytosol] + Menaquinol 7 [cytosol] + 0.5 O2 [cytosol] -> H2O [cytosol] + 2 H+ [extracellular space] + Menaquinone 7 [cytosol] | several | - | lp_1126 and lp_1129 and lp_1125 and lp_1128 | - Closed in the default model.

Subsystem: MetaDraft reactions usr-iNF517